Path2Models BMID000000141092: One carbon pool by folate
Organism: Escherichia coli (strain UTI89 / UPEC)
26 reactions and 24 genes.
The model assigns no subsystems; reactions are grouped by the KEGG pathway of their KEGG reaction, so a group may be only a fragment of its pathway. Arrows are two-way because the pipeline did not curate directions.

1. 5,10-Methylenetetrahydrofolate:dUMP C-methyltransferase, EC 2.1.1.45
   (6R)-5,10-methylenetetrahydrofolate + dUMP <-> dTMP + dihydrofolate(2-)  (intracellular)
   Genes: UTI89_C3229 or MetaCyc_GHPQ_3204_MONOMER

2. 5,6,7,8-tetrahydrofolate:NAD+ oxidoreductase, EC 1.5.1.3
   H(+) + NADH(2-) + dihydrofolate(2-) <-> (6S)-5,6,7,8-tetrahydrofolate + NAD(+)  (intracellular)
   Genes: UTI89_C0054 or UTI89_C1794

3. dihydrofolate:NAD+ oxidoreductase, EC 1.5.1.3
   H(+) + NADH(2-) + folate <-> dihydrofolate(2-) + NAD(+)  (intracellular)
   Genes: UTI89_C0054

4. 5,6,7,8-tetrahydrofolate:NADP+ oxidoreductase, EC 1.5.1.3
   H(+) + dihydrofolate(2-) + NADPH <-> NADP(+) + (6S)-5,6,7,8-tetrahydrofolate  (intracellular)
   Genes: UTI89_C0054 or UTI89_C1794 or MetaCyc_GHPQ_53_MONOMER

5. dihydrofolate:NADP+ oxidoreductase, EC 1.5.1.3
   H(+) + NADPH + folate <-> dihydrofolate(2-) + NADP(+)  (intracellular)
   Genes: UTI89_C0054

6. 5-methyltetrahydrofolate:NADP+ oxidoreductase, EC 1.5.1.20, 1.7.99.5
   H(+) + (6R)-5,10-methylenetetrahydrofolate + NADPH <-> 5-methyltetrahydrofolate(2-) + NADP(+)  (intracellular)
   Genes: UTI89_C4531

7. 5-Methyltetrahydrofolate:L-homocysteine S-methyltransferase, EC 2.1.1.13, 2.1.1.14
   L-methionine zwitterion + (6S)-5,6,7,8-tetrahydrofolate <-> homocysteine zwitterion + 5-methyltetrahydrofolate(2-)  (intracellular)
   Genes: UTI89_C4577 or UTI89_C4393 or MetaCyc_GHPQ_4531_MONOMER

8. 5-methyltetrahydrofolate:NAD+ oxidoreductase, EC 1.5.1.20
   H(+) + NADH(2-) + (6R)-5,10-methylenetetrahydrofolate <-> 5-methyltetrahydrofolate(2-) + NAD(+)  (intracellular)
   Genes: UTI89_C4531 or MetaCyc_GHPQ_4488_MONOMER

9. 5-methyltetrahydrofolate:ferredoxin oxidoreductase, EC 1.5.7.1
   2 H(+) + 2 reduced ferredoxin + (6R)-5,10-methylenetetrahydrofolate <-> 2 oxidized ferredoxin + 5-methyltetrahydrofolate(2-)  (intracellular)
   Genes: UTI89_C4531

10. Trimethylsulfonium:tetrahydrofolate N-methyltransferase, EC 2.1.1.19
   H(+) + 5-methyltetrahydrofolate(2-) + dimethyl sulfide <-> trimethylsulfonium + (6S)-5,6,7,8-tetrahydrofolate  (intracellular)

11. 10-Formyltetrahydrofolate:5'-phosphoribosylglycinamide formyltransferase, EC 2.1.2.2
   H(+) + N(2)-formyl-N(1)-(5-phospho-D-ribosyl)glycinamide(2-) + (6S)-5,6,7,8-tetrahydrofolate <-> 10-formyltetrahydrofolate(2-) + N(1)-(5-phospho-D-ribosyl)glycinamide(1-)  (intracellular)
   Genes: UTI89_C2052 or UTI89_C2816 or UTI89_C3814 or MetaCyc_GHPQ_2797_MONOMER

12. 10-Formyltetrahydrofolate:5'-phosphoribosyl-5-amino-4-imidazolecarboxamide formyltransferase, EC 2.1.2.3
   10-formyltetrahydrofolate(2-) + 5-amino-1-(5-phospho-D-ribosyl)imidazole-4-carboxamide(2-) <-> 5-formamido-1-(5-phospho-D-ribosyl)imidazole-4-carboxamide(2-) + (6S)-5,6,7,8-tetrahydrofolate  (intracellular)
   Genes: UTI89_C3814 or UTI89_C2052 or UTI89_C2816 or MetaCyc_GHPQ_3777_MONOMER

13. 5,10-Methylenetetrahydrofolate:glycine hydroxymethyltransferase, EC 2.1.2.1
   (6R)-5,10-methylenetetrahydrofolate + H2O + glycine <-> L-serine + (6S)-5,6,7,8-tetrahydrofolate  (intracellular)
   Genes: UTI89_C2870 or UTI89_C3290 or MetaCyc_GHPQ_2851_MONOMER

14. S-aminomethyldihydrolipoylprotein:(6S)-tetrahydrofolate aminomethyltransferase (ammonia-forming), EC 2.1.2.10
   NH4(+) + dihydrolipoylprotein + (6R)-5,10-methylenetetrahydrofolate <-> (6S)-5,6,7,8-tetrahydrofolate + S(8)-aminomethyldihydrolipoylprotein  (intracellular)
   Genes: UTI89_C3290 or UTI89_C2870

15. 10-Formyltetrahydrofolate amidohydrolase, EC 3.5.1.10
   H2O + 10-formyltetrahydrofolate(2-) <-> H(+) + formate + (6S)-5,6,7,8-tetrahydrofolate  (intracellular)
   Genes: UTI89_C1428 or MetaCyc_GHPQ_1416_MONOMER

16. Formate:tetrahydrofolate ligase (ADP-forming), EC 3.5.4.9, 6.3.4.3
   ATP + formate + (6S)-5,6,7,8-tetrahydrofolate <-> 10-formyltetrahydrofolate(2-) + ADP + phosphate  (intracellular)
   Genes: UTI89_C2052 or UTI89_C2816 or UTI89_C3814 or MetaCyc_GHPQ_554_MONOMER

17. 5,10-Methenyltetrahydrofolate 5-hydrolase (decyclizing), EC 3.5.4.9, 6.3.4.3
   H2O + (6R)-5,10-methenyltetrahydrofolate <-> H(+) + 10-formyltetrahydrofolate(2-)  (intracellular)
   Genes: UTI89_C0559 or MetaCyc_GHPQ_554_MONOMER

18. 10-Formyltetrahydrofolate:L-methionyl-tRNA N-formyltransferase, EC 2.1.2.9
   (6S)-5,6,7,8-tetrahydrofolate + N-formylmethionyl-tRNA(fMet) <-> 10-formyltetrahydrofolate(2-) + Met-tRNA(Met)  (intracellular)
   Genes: UTI89_C3732

19. R04326, EC 2.1.2.2
   H2O + N(1)-(5-phospho-D-ribosyl)glycinamide(1-) + (6R)-5,10-methenyltetrahydrofolate <-> 2 H(+) + N(2)-formyl-N(1)-(5-phospho-D-ribosyl)glycinamide(2-) + (6S)-5,6,7,8-tetrahydrofolate  (intracellular)
   Genes: UTI89_C2052 or UTI89_C2816

20. 5,6,7,8-tetrahydrofolate:NAD+ oxidoreductase, EC 1.5.1.3
   2 H(+) + 2 NADH(2-) + folate <-> (6S)-5,6,7,8-tetrahydrofolate + 2 NAD(+)  (intracellular)
   Genes: UTI89_C0054

21. 5,10-methylenetetrahydrofolate:NAD+ oxidoreductase, EC 1.5.1.15, 1.5.1.5
   (6R)-5,10-methylenetetrahydrofolate + NAD(+) <-> NADH(2-) + (6R)-5,10-methenyltetrahydrofolate  (intracellular)
   Genes: UTI89_C0559 or MetaCyc_GHPQ_554_MONOMER

22. 5,10-methylenetetrahydrofolate:NADP+ oxidoreductase, EC 1.5.1.5
   (6R)-5,10-methylenetetrahydrofolate + NADP(+) <-> (6R)-5,10-methenyltetrahydrofolate + NADPH  (intracellular)
   Genes: UTI89_C0559 or MetaCyc_GHPQ_554_MONOMER

23. 5-Formyltetrahydrofolate cyclo-ligase (ADP-forming), EC 6.3.3.2
   H(+) + ATP + 5-Formyltetrahydrofolate <-> H(+) + (6R)-5,10-methenyltetrahydrofolate + ADP + phosphate  (intracellular)
   Genes: UTI89_C3298

24. S-Aminomethyldihydrolipoylprotein:(6S)-tetrahydrofolate aminomethyltransferase (ammonia-forming), EC 2.1.2.10
   H2O + (6R)-5,10-methenyltetrahydrofolate <-> H(+) + 5-Formyltetrahydrofolate  (intracellular)
   Genes: UTI89_C3290

25. 5,6,7,8-tetrahydrofolate:NADP+ oxidoreductase, EC 1.5.1.3
   2 H(+) + 2 NADPH + folate <-> 2 NADP(+) + (6S)-5,6,7,8-tetrahydrofolate  (intracellular)
   Genes: UTI89_C0054

26. 5,10-Methylenetetrahydrofolate:D-alanine 2-hydroxymethyltransferase, EC 2.1.2.7
   D-alanine zwitterion + (6R)-5,10-methylenetetrahydrofolate + H2O <-> 2-methylserine zwitterion + (6S)-5,6,7,8-tetrahydrofolate  (intracellular)
   Genes: UTI89_C2870 or UTI89_C3290

Genes: UTI89_C2052, UTI89_C2816, UTI89_C3814, MetaCyc_GHPQ_2797_MONOMER, MetaCyc_GHPQ_3777_MONOMER, UTI89_C3229, MetaCyc_GHPQ_3204_MONOMER, UTI89_C2870, UTI89_C3290, MetaCyc_GHPQ_2851_MONOMER, UTI89_C4577, UTI89_C4393, MetaCyc_GHPQ_4531_MONOMER, UTI89_C1428, MetaCyc_GHPQ_1416_MONOMER, UTI89_C0054, UTI89_C1794, MetaCyc_GHPQ_53_MONOMER, UTI89_C4531, MetaCyc_GHPQ_4488_MONOMER, UTI89_C0559, MetaCyc_GHPQ_554_MONOMER, UTI89_C3298, UTI89_C3732